Lysine degradation in Rickettsia rickettsii str. Hlp#2
Subsystem of Path2Models BMID000000141753, a genome-scale metabolic model of Rickettsia rickettsii str. Hlp#2. It holds 2 reactions and 2 genes.
The model assigns no subsystems; reactions are grouped by the KEGG pathway of their KEGG reaction, so a group may be only a fragment of its pathway. Arrows are two-way because the pipeline did not curate directions.

1. 2-Oxoadipate:lipoamde 2-oxidoreductase(decarboxylating and acceptor-succinylating) (MNXR48472_i), EC 1.2.4.2
   2 H(+) + 2-oxoadipate(2-) + Enzyme N6-(lipoyl)lysine <=> CO(2) + [Dihydrolipoyllysine-residue succinyltransferase] S-glutaryldihydrolipoyllysine  (intracellular)
   Genes: RPK_01265

2. Glutaryl-CoA:dihydrolipoamide S-succinyltransferase (MNXR15077_i), EC 2.3.1.61
   dihydrolipoylprotein + glutaryl-CoA(5-) <=> CoA + [Dihydrolipoyllysine-residue succinyltransferase] S-glutaryldihydrolipoyllysine  (intracellular)
   Genes: RPK_01255

Genes: RPK_01265, RPK_01255